AGORA2 Veillonella sp 6 1 27: Terpenoid backbone biosynthesis
Organism: Veillonella sp 6 1 27
10 reactions and 8 genes.

1. 1-deoxy-D-xylulose 5-phosphate synthase (DXPS), EC 4.1.3.37
   Glyceraldehyde 3-phosphate + H+ + Pyruvate => CO2 + 1-deoxy-D-xylulose 5-phosphate  (cytosol)
   Genes: 450749.3.1463.peg

2. 1-deoxy-D-xylulose reductoisomerase, reversible (DXPRIr), EC 1.1.1.267
   1-deoxy-D-xylulose 5-phosphate + H+ + NADPH <=> 2-C-methyl-D-erythritol 4-phosphate + NADP+  (cytosol)
   Genes: 450749.3.peg.250

3. 2-C-methyl-D-erythritol 4-phosphate cytidylyltransferase (MEPCT), EC 2.7.7.60
   2-C-methyl-D-erythritol 4-phosphate + CTP + H+ => 4-(cytidine 5-diphospho)-2-C-methyl-D-erythritol + Diphosphate  (cytosol)
   Genes: 450749.3.peg.397 or 450749.3.peg.75 or 450749.3.peg.816

4. 4-(cytidine 5-diphospho)-2-C-methyl-D-erythritol kinase (CDPMEK), EC 2.7.1.148
   4-(cytidine 5-diphospho)-2-C-methyl-D-erythritol + ATP => 2-phospho-4-(cytidine 5-diphospho)-2-C-methyl-D-erythritol + ADP + H+  (cytosol)
   Genes: 450749.3.peg.1187

5. 2-C-methyl-D-erythritol 2,4-cyclodiphosphate synthase (MECDPS), EC 4.6.1.12
   2-phospho-4-(cytidine 5-diphospho)-2-C-methyl-D-erythritol => 2-C-methyl-D-erythritol 2,4-cyclodiphosphate + CMP  (cytosol)

6. 2C-methyl-D-erythritol 2,4 cyclodiphosphate dehydratase (MECDPDH2), EC 1.17.7.1
   2-C-methyl-D-erythritol 2,4-cyclodiphosphate + NADH => 1-hydroxy-2-methyl-2-(E)-butenyl 4-diphosphate + H2O + NAD+  (cytosol)
   Genes: 450749.3.peg.252

7. 1-hydroxy-2-methyl-2-(E)-butenyl 4-diphosphate reductase (dmpp) (DMPPS), EC 1.17.1.2
   1-hydroxy-2-methyl-2-(E)-butenyl 4-diphosphate + H+ + NADH => Dimethylallyl diphosphate + H2O + NAD+  (cytosol)
   Genes: 450749.3.peg.218

8. 4-hydroxy-3-methylbut-2-enyl diphosphate reductase (NADP), reversible (DMPPS2r), EC 1.17.1.2
   1-hydroxy-2-methyl-2-(E)-butenyl 4-diphosphate + H+ + NADPH <=> Dimethylallyl diphosphate + H2O + NADP+  (cytosol)
   Genes: 450749.3.peg.218

9. 1-hydroxy-2-methyl-2-(E)-butenyl 4-diphosphate reductase (ipdp) (IPDPS), EC 1.17.1.2
   1-hydroxy-2-methyl-2-(E)-butenyl 4-diphosphate + H+ + NADH => H2O + Isopentenyl diphosphate + NAD+  (cytosol)
   Genes: 450749.3.peg.218

10. isopentenyl-diphosphateNAD(P)+ oxidoreductase (IPDPS2), EC 1.17.1.2
   1-hydroxy-2-methyl-2-(E)-butenyl 4-diphosphate + H+ + NADPH => H2O + Isopentenyl diphosphate + NADP+  (cytosol)
   Genes: 450749.3.peg.218

Genes: 450749.3.peg.1187, 450749.3.peg.218, 450749.3.peg.250, 450749.3.1463.peg, 450749.3.peg.252, 450749.3.peg.397, 450749.3.peg.75, 450749.3.peg.816